De Novo Triacylglycerol Biosynthesis TG(22:0/22:1(13Z)/22:2(13Z,16Z)) (SMP0092270, PW093291)

Organism: Rattus norvegicus
Category: Metabolic
Propagated by homology from PW020652

Steps:
1. NADH + Dihydroxyacetone phosphate + Hydrogen Ion => NAD + Glycerol 3-phosphate; catalyst: Glycerol-3-phosphate dehydrogenase [NAD(+)], cytoplasmic (Gpd1l)
2. Docosanoyl-CoA + Glycerol 3-phosphate => Coenzyme A + LPA(22:0/0:0); catalyst: Glycerol-3-phosphate acyltransferase 2, mitochondrial (Gpat2)
3. Transport: LPA(22:0/0:0) [Mitochondrial Outer Membrane] => LPA(22:0/0:0) [Endoplasmic Reticulum Membrane]
4. LPA(22:0/0:0) + Erucoyl-CoA => Coenzyme A + PA(22:0/22:1(13Z)); catalyst: 1-acylglycerol-3-phosphate O-acyltransferase 1
5. Water + PA(22:0/22:1(13Z)) => DG(22:0/22:1(13Z)/0:0) + Phosphate; catalyst: Lipin 2
6. DG(22:0/22:1(13Z)/0:0) + Docosadienoyl-CoA => Coenzyme A + TG(22:0/22:1(13Z)/22:2(13Z,16Z)); catalyst: Diacylglycerol O-acyltransferase (Dgat1)

Linked pathways:
Glycolysis via Dihydroxyacetone phosphate

Proteins:
Glycerol-3-phosphate dehydrogenase [NAD(+)] (Gpd1l, D3ZAP9); Glycerol-3-phosphate acyltransferase 2, mitochondrial (Gpat2, D3ZI76); 1-acylglycerol-3-phosphate O-acyltransferase 1; Lipin 2; Diacylglycerol O-acyltransferase 1 (Dgat1, Q9ERM3)

Metabolites:
Coenzyme A; DG(22:0/22:1(13Z)/0:0); Dihydroxyacetone phosphate; Docosadienoyl-CoA; Docosanoyl-CoA; Erucoyl-CoA; Glycerol 3-phosphate; Hydrogen Ion; LPA(22:0/0:0); NAD; NADH; PA(22:0/22:1(13Z)); Phosphate; TG(22:0/22:1(13Z)/22:2(13Z,16Z)); Water

Description:
A triglyceride (TG, triacylglycerol, TAG, or triacylglyceride) is an ester derived from glycerol and three fatty acids. Triglycerides are the main constituents of body fat in humans and other animals, as well as vegetable fat. They are also present in the blood to enable the bidirectional transference of adipose fat and blood glucose from the liver, and are a major component of human skin oils (Wikipedia). De novo biosynthesis of triglycerides is also known as the phosphatidic acid pathway, and it is mainly associated with the liver and adipose tissue. All membrane-localized enzymes are coloured dark green in the image. First, dihydroxyacetone phosphate (or glycerone phosphate) from glycolysis is used by the cytosolic enzyme glycerol-3-phosphate dehydrogenase [NAD(+)] to synthesize sn-glycerol 3-phosphate. Second, the mitochondrial outer membrane enzyme glycerol-3-phosphate acyltransferase esterifies an acyl-group to the sn-1 position of sn-glycerol 3-phosphate to form 1-acyl-sn-glycerol 3-phosphate (lysophosphatidic acid or LPA). The next three steps are localized to the endoplasmic reticulum membrane. The enzyme 1-acyl-sn-glycerol-3-phosphate acyltransferase converts LPA into phosphatidic acid (1,2-diacyl-sn-glycerol 3-phosphate) by esterifying an acyl-group to the sn-2 position of the glycerol backbone. Next, magnesium-dependent phosphatidate phosphatase catalyzes the conversion of phosphatidic acid into diacylglycerol. Last, the enzyme diacylglycerol O-acyltransferase synthesizes triacylglycerol from diacylglycerol and a fatty acyl-CoA.